Polyprenyl Metabolism in an organism or community that the file does not name
Subsystem of SRR9275007.asm1 (Gibbons-Lab/2021_microbiome_course_data), a genome-scale metabolic model of an organism or community that the file does not name. It holds 8 reactions and 3 genes.
The model file names no subsystems; reactions are grouped by the subsystem or pathway that their identifiers have in BiGG, VMH, KEGG or MetaCyc, so a group may be only a fragment of its pathway.

reaction | equation | compartment | EC | gene rule | PMID
HMEDS | 2-C-methyl-D-erythritol 2,4-cyclodiphosphate + 2 Reduced ferredoxin -> 2 Oxidized ferredoxin + H2O + Hmbpp c | cytosol | - | k141_37_34 | -
HMEDR | 2 H+ + Hmbpp c + Nicotinamide adenine dinucleotide - reduced -> H2O + Isopentenyl diphosphate + Nicotinamide adenine dinucleotide | cytosol | - | k141_53_142 | -
DCPDPS | Farnesyl diphosphate + 7 Isopentenyl diphosphate -> (E,E,E,E,E,E,E,Z,Z) Decaprenyl diphosphate + 7 Diphosphate | cytosol | - | - | -
UDPDPS2 | (E,E,E,E,E,E,E,Z,Z) Decaprenyl diphosphate + Isopentenyl diphosphate + H+ -> Diphosphate + Undecaprenyl diphosphate | cytosol | - | k141_37_31 | -
Decaprenyl synthase | Farnesyl diphosphate + 7 Isopentenyl diphosphate -> All trans Decaprenyl diphosphate + 7 Diphosphate | cytosol | 2.5.1.91 | k141_37_31 | -
Undecaprenyl-diphosphate synthase | All trans Decaprenyl diphosphate + Isopentenyl diphosphate + H+ -> Diphosphate + Undecaprenyl diphosphate | cytosol | - | k141_37_31 | -
IPDPUDCT | Geranylgeranyl diphosphate + 7 Isopentenyl diphosphate + H+ -> 7 Diphosphate + Undecaprenyl diphosphate | cytosol | - | k141_37_31 | -
2C-methyl-D-erythritol 2,4 cyclodiphosphate dehydratase | 2-C-methyl-D-erythritol 2,4-cyclodiphosphate + H+ -> 1-hydroxy-2-methyl-2-(E)-butenyl 4-diphosphate + H2O | cytosol | - | k141_37_34 | -